The Consensus Genome-Scale Metabolic Model of Yeast (hongzhonglu/digital_cell_course): Biosynthesis of unsaturated fatty acids
Organism: Saccharomyces cerevisiae S288C
25 reactions and 7 genes.

1. peroxisomal acyl-CoA thioesterase (r_0849), EC 3.1.2.2
   H2O + stearoyl-CoA -> CoA + H+ + stearate  (peroxisome)
   Genes: TES1
   Evidence: PMID 10092594

2. elongase I (3-oxotetradecanoyl-CoA) (r_2154), EC 2.3.1.199
   lauroyl-CoA + malonyl-CoA + H+ -> CO2 + CoA + 3-oxotetradecanoyl-CoA  (endoplasmic reticulum membrane)
   Genes: ELO1
   Evidence: PMID 22345606

3. B-ketoacyl-CoA reductase ((S)-3-hydroxytetradecanoyl-CoA) (r_2161), EC 1.1.1.330
   H+ + 3-oxotetradecanoyl-CoA + NADPH -> NADP(+) + (S)-3-hydroxytetradecanoyl-CoA  (endoplasmic reticulum membrane)
   Genes: IFA38
   Evidence: PMID 22345606

4. B-hydroxyacyl-CoA dehydratase (trans-tetradec-2-enoyl-CoA) (r_2168), EC 4.2.1.134
   (S)-3-hydroxytetradecanoyl-CoA <-> H2O + trans-tetradec-2-enoyl-CoA  (endoplasmic reticulum membrane)
   Genes: PHS1
   Evidence: PMID 22345606

5. elongase I (3-oxopalmitoyl-CoA) (r_2155), EC 2.3.1.199
   malonyl-CoA + H+ + myristoyl-CoA -> CO2 + CoA + 3-oxopalmitoyl-CoA  (endoplasmic reticulum membrane)
   Genes: ELO1
   Evidence: PMID 22345606

6. B-ketoacyl-CoA reductase ((S)-3-hydroxypalmitoyl-CoA) (r_2162), EC 1.1.1.330
   H+ + 3-oxopalmitoyl-CoA + NADPH -> NADP(+) + (S)-3-hydroxypalmitoyl-CoA  (endoplasmic reticulum membrane)
   Genes: IFA38
   Evidence: PMID 22345606

7. B-hydroxyacyl-CoA dehydratase (trans-hexadec-2-enoyl-CoA) (r_2169), EC 4.2.1.134
   (S)-3-hydroxypalmitoyl-CoA <-> H2O + trans-hexadec-2-enoyl-CoA  (endoplasmic reticulum membrane)
   Genes: PHS1
   Evidence: PMID 22345606

8. elongase II (3-oxooctadecanoyl-CoA) (r_2156), EC 2.3.1.199
   malonyl-CoA + H+ + palmitoyl-CoA -> CO2 + CoA + 3-oxooctadecanoyl-CoA  (endoplasmic reticulum membrane)
   Genes: ELO2
   Evidence: PMID 22345606

9. B-ketoacyl-CoA reductase (3-hydroxyoctadecanoyl-CoA) (r_2163), EC 1.1.1.330
   H+ + 3-oxooctadecanoyl-CoA + NADPH -> NADP(+) + 3-hydroxyoctadecanoyl-CoA  (endoplasmic reticulum membrane)
   Genes: IFA38
   Evidence: PMID 22345606

10. B-hydroxyacyl-CoA dehydratase (trans-octadec-2-enoyl-CoA) (r_2170), EC 4.2.1.134
   3-hydroxyoctadecanoyl-CoA <-> H2O + trans-octadec-2-enoyl-CoA  (endoplasmic reticulum membrane)
   Genes: PHS1
   Evidence: PMID 22345606

11. elongase II or III (3-oxoicosanoyl-CoA) (r_2157), EC 2.3.1.199
   malonyl-CoA + H+ + stearoyl-CoA -> CO2 + CoA + 3-oxoicosanoyl-CoA  (endoplasmic reticulum membrane)
   Genes: ELO2 or ELO3
   Evidence: PMID 22345606

12. B-ketoacyl-CoA reductase (3-hydroxyicosanoyl-CoA) (r_2164), EC 1.1.1.330
   H+ + 3-oxoicosanoyl-CoA + NADPH -> NADP(+) + 3-hydroxyicosanoyl-CoA  (endoplasmic reticulum membrane)
   Genes: IFA38
   Evidence: PMID 22345606

13. B-hydroxyacyl-CoA dehydratase (trans-icos-2-enoyl-CoA) (r_2171), EC 4.2.1.134
   3-hydroxyicosanoyl-CoA <-> H2O + trans-icos-2-enoyl-CoA  (endoplasmic reticulum membrane)
   Genes: PHS1
   Evidence: PMID 22345606

14. elongase II or III (3-oxodocosanoyl-CoA) (r_2158), EC 2.3.1.199
   malonyl-CoA + H+ + icosanoyl-CoA -> CO2 + CoA + 3-oxodocosanoyl-CoA  (endoplasmic reticulum membrane)
   Genes: ELO2 or ELO3
   Evidence: PMID 22345606

15. B-ketoacyl-CoA reductase (3-hydroxydocosanoyl-CoA) (r_2165), EC 1.1.1.330
   H+ + 3-oxodocosanoyl-CoA + NADPH -> NADP(+) + 3-hydroxydocosanoyl-CoA  (endoplasmic reticulum membrane)
   Genes: IFA38
   Evidence: PMID 22345606

16. B-hydroxyacyl-CoA dehydratase (trans-docos-2-enoyl-CoA) (r_2172), EC 4.2.1.134
   3-hydroxydocosanoyl-CoA <-> H2O + trans-docos-2-enoyl-CoA  (endoplasmic reticulum membrane)
   Genes: PHS1
   Evidence: PMID 22345606

17. elongase II or III (3-oxotetracosanoyl-CoA) (r_2159), EC 2.3.1.199
   malonyl-CoA + H+ + docosanoyl-CoA -> CO2 + CoA + 3-oxotetracosanoyl-CoA  (endoplasmic reticulum membrane)
   Genes: ELO2 or ELO3
   Evidence: PMID 22345606

18. B-ketoacyl-CoA reductase (3-hydroxytetracosanoyl-CoA) (r_2166), EC 1.1.1.330
   H+ + 3-oxotetracosanoyl-CoA + NADPH -> NADP(+) + 3-hydroxytetracosanoyl-CoA  (endoplasmic reticulum membrane)
   Genes: IFA38
   Evidence: PMID 22345606
   Note: MetaNetX ID curated (PR #220)

19. B-hydroxyacyl-CoA dehydratase (trans-tetracos-2-enoyl-CoA) (r_2173), EC 4.2.1.134
   3-hydroxytetracosanoyl-CoA -> H2O + trans-tetracos-2-enoyl-CoA  (endoplasmic reticulum membrane)
   Genes: PHS1
   Evidence: PMID 22345606
   Note: MetaNetX ID curated (PR #220) | rxnDirection curated (PR #227)

20. elongase III (3-oxohexacosanoyl-CoA) (r_2160), EC 2.3.1.199
   malonyl-CoA + H+ + tetracosanoyl-CoA -> CO2 + CoA + 3-oxohexacosanoyl-CoA  (endoplasmic reticulum membrane)
   Genes: ELO3
   Evidence: PMID 22345606

21. B-ketoacyl-CoA reductase ((S)-3-hydroxyhexacosanoyl-CoA) (r_2167), EC 1.1.1.330
   H+ + 3-oxohexacosanoyl-CoA + NADPH -> NADP(+) + (S)-3-hydroxyhexacosanoyl-CoA  (endoplasmic reticulum membrane)
   Genes: IFA38
   Evidence: PMID 22345606

22. B-hydroxyacyl-CoA dehydratase (trans-hexacos-2-enoyl-CoA) (r_2174), EC 4.2.1.134
   (S)-3-hydroxyhexacosanoyl-CoA <-> H2O + trans-hexacos-2-enoyl-CoA  (endoplasmic reticulum membrane)
   Genes: PHS1
   Evidence: PMID 22345606

23. palmitoyl-CoA desaturase (n-C16:0CoA -> n-C16:1CoA), ER membrane (r_2182), EC 1.14.19.1
   H+ + palmitoyl-CoA + oxygen + NADH -> 2 H2O + palmitoleoyl-CoA(4-) + NAD  (endoplasmic reticulum membrane)
   Genes: OLE1
   Evidence: PMID 22345606

24. stearoyl-CoA desaturase (n-C18:0CoA -> n-C18:1CoA), ER membrane (r_2183), EC 1.14.19.1
   H+ + stearoyl-CoA + oxygen + NADH -> 2 H2O + NAD + oleoyl-CoA  (endoplasmic reticulum membrane)
   Genes: OLE1
   Evidence: PMID 22345606

25. palmitoyl-CoA hydrolase (r_4583), EC 3.1.2.-, 3.1.2.2
   H2O + trans-2,cis-9-octadecadienoyl-CoA -> CoA + H+ + (9Z,12Z)-octadecadienoate  (cytoplasm)
   Note: metabolites observed in metabolomics data (PR #156)

Genes: TES1, ELO1, ELO2, ELO3, IFA38, PHS1, OLE1